lane122s000521_bin.1.s (franciscozorrilla/soil_auxo): Transport (part 1 of 2)
Organism: an organism or community that the file does not name
139 reactions and 147 genes.
The model file names no subsystems; reactions are grouped by the subsystem or pathway that their identifiers have in BiGG, VMH, KEGG or MetaCyc, so a group may be only a fragment of its pathway.

1. 2  hydroxymethyl phenol transport inout via proton symport (2HXMPt6)
   2 Hydroxymethyl phenol [extracellular space] + H+ [extracellular space] ⇌ 2 Hydroxymethyl phenol [cytosol] + H+ [cytosol]

2. 2 Phosphoglycolate transport inout via proton symport (2PGLYCt6)
   2-Phosphoglycolate [extracellular space] + H+ [extracellular space] ⇌ 2-Phosphoglycolate [cytosol] + H+ [cytosol]

3. 3  AMP transport inout via proton symport (3AMPt6)
   3 AMP [extracellular space] + H+ [extracellular space] → 3 AMP [cytosol] + H+ [cytosol]

4. 3  CMP transport in via proton symport (3CMPt6)
   3 CMP [extracellular space] + H+ [extracellular space] → 3 CMP [cytosol] + H+ [cytosol]

5. 3  UMP transport in via proton symport (3UMPt6)
   3 UMP [extracellular space] + H+ [extracellular space] → 3 UMP [cytosol] + H+ [cytosol]

6. MNXR68734 (4HBAt)
   4-Hydroxy-benzyl alcohol [extracellular space] ⇌ 4-Hydroxy-benzyl alcohol [cytosol]

7. 5-Dehydro-D-gluconate transport (transport mechanism unknown - evidence from biolog data) (5DGLCN_Et)
   5-Dehydro-D-gluconate [extracellular space] ⇌ 5-Dehydro-D-gluconate [cytosol]

8. N-Acetyl-D-glucosamine transport via PEP:Pyr PTS (ACGApts)
   N-Acetyl-D-glucosamine [extracellular space] + Phosphoenolpyruvate [cytosol] → N-Acetyl-D-glucosamine 6-phosphate [cytosol] + Pyruvate [cytosol]
   Genes: NODE_20_length_79955_cov_114_242107_38 and NODE_4_length_366559_cov_109_456336_36 and NODE_4_length_366559_cov_109_456336_37

9. L-alanine transport via ABC system (ALAabc)
   L-Alanine [extracellular space] + ATP [cytosol] + H2O [cytosol] → ADP [cytosol] + L-Alanine [cytosol] + H+ [cytosol] + Phosphate [cytosol]
   Genes: NODE_1_length_1184269_cov_106_342662_978 and NODE_1_length_1184269_cov_106_342662_979 and NODE_1_length_1184269_cov_106_342662_980

10. Arbutin transport via PEPPyr PTS (ARBTpts)
   Arbutin [extracellular space] + Phosphoenolpyruvate [cytosol] → Arbutin 6-phosphate [cytosol] + Pyruvate [cytosol]
   Genes: NODE_4_length_366559_cov_109_456336_36 and NODE_4_length_366559_cov_109_456336_37

11. L-arabinose transport via ABC system (ARBabc), EC 3.6.3.17
   L-Arabinose [extracellular space] + ATP [cytosol] + H2O [cytosol] → ADP [cytosol] + L-Arabinose [cytosol] + H+ [cytosol] + Phosphate [cytosol]
   Genes: NODE_18_length_95702_cov_141_488826_76

12. L asparagine reversible transport via proton symport (ASNt2r)
   L-Asparagine [extracellular space] + H+ [extracellular space] → L-Asparagine [cytosol] + H+ [cytosol]
   Genes: NODE_14_length_132407_cov_114_487969_102

13. Arsenite transport via diffusion (extracellular to cytoplasm) (ASO3tex_1)
   Arsenite [cytosol] ⇌ Arsenite [extracellular space]

14. L aspartate reversible transport via proton symport (ASPt2r)
   L-Aspartate [extracellular space] + H+ [extracellular space] → L-Aspartate [cytosol] + H+ [cytosol]
   Genes: NODE_14_length_132407_cov_114_487969_102

15. Beta Alanine transport in via proton symport (BALAt2r)
   Beta-Alanine [extracellular space] + H+ [extracellular space] → Beta-Alanine [cytosol] + H+ [cytosol]
   Genes: NODE_8_length_257757_cov_102_561208_162

16. Butanesulfonate transport via ABC system (BUTSabc)
   ATP [cytosol] + Butanesulfonate [extracellular space] + H2O [cytosol] → ADP [cytosol] + Butanesulfonate [cytosol] + H+ [cytosol] + Phosphate [cytosol]
   Genes: NODE_2_length_626052_cov_98_809841_427 and NODE_2_length_626052_cov_98_809841_428 and NODE_2_length_626052_cov_98_809841_429

17. Cadmium transport out via ABC system (CD2abc1), EC 3.6.3.3, 3.6.3.46
   ATP [cytosol] + Cadmium [cytosol] + H2O [cytosol] → ADP [cytosol] + Cadmium [extracellular space] + H+ [cytosol] + Phosphate [cytosol]
   Genes: NODE_20_length_79955_cov_114_242107_66 or NODE_7_length_262051_cov_130_640243_103

18. Cadminum transport out via antiport (CD2t4)
   Cadmium [cytosol] + H+ [extracellular space] + Potassium [extracellular space] → Cadmium [extracellular space] + H+ [cytosol] + Potassium [cytosol]
   Genes: NODE_1_length_1184269_cov_106_342662_818

19. Potassium transport via uniport (facilitated diffusion) (Kt1)
   Potassium [extracellular space] ⇌ Potassium [cytosol]
   Genes: NODE_16_length_99005_cov_113_588681_2

20. Oligo-cellulose (6) transport via ABC system (CEL6abc)
   ATP [cytosol] + Cellulose (n=6 repeating units) [extracellular space] + H2O [cytosol] → ADP [cytosol] + Cellulose (n=6 repeating units) [cytosol] + H+ [cytosol] + Phosphate [cytosol]

21. Choline sulfate transport in via ABC system (CHOLSabc_1)
   ATP [cytosol] + Choline sulfate [extracellular space] + H2O [cytosol] → ADP [cytosol] + Choline sulfate [cytosol] + H+ [cytosol] + Phosphate [cytosol]
   Genes: NODE_10_length_204915_cov_98_942559_189 and NODE_8_length_257757_cov_102_561208_131

22. Cobalt (Co+2) transport via diffusion (extracellular to cytoplasm) (COBALTt5)
   Co2+ [cytosol] ⇌ Co2+ [extracellular space]

23. L-carnitine transport via ABC system (CRNabc)
   ATP [cytosol] + L-Carnitine [extracellular space] + H2O [cytosol] → ADP [cytosol] + L-Carnitine [cytosol] + H+ [cytosol] + Phosphate [cytosol]
   Genes: NODE_10_length_204915_cov_98_942559_189 and NODE_8_length_257757_cov_102_561208_131

24. Cytidine transport in via proton symport (CYTDt2)
   Cytidine [extracellular space] + H+ [extracellular space] → Cytidine [cytosol] + H+ [cytosol]
   Genes: NODE_12_length_155281_cov_115_950729_15 or NODE_1_length_1184269_cov_106_342662_939 or NODE_2_length_626052_cov_98_809841_495

25. Major Facilitator(MFS) TCDB:2.A.1.14.6 (Clt)
   Chloride [extracellular space] ⇌ Chloride [cytosol]
   Genes: NODE_13_length_151109_cov_120_197971_49

26. Copper export via ATPase (Cut1), EC 3.6.3.4
   ATP [cytosol] + Copper [cytosol] + H2O [cytosol] → ADP [cytosol] + Copper [extracellular space] + H+ [cytosol] + Phosphate [cytosol]
   Genes: NODE_1_length_1184269_cov_106_342662_957 or NODE_8_length_257757_cov_102_561208_168

27. D-alanine transport via proton symport (DALAt2r)
   D-Alanine [extracellular space] + H+ [extracellular space] → D-Alanine [cytosol] + H+ [cytosol]
   Genes: NODE_10_length_204915_cov_98_942559_95 or NODE_11_length_181166_cov_115_831978_47 or NODE_6_length_283927_cov_100_178531_4 or NODE_7_length_262051_cov_130_640243_146

28. Dodecanoate transport via proton symport (DDCAt2pp)
   Dodecanoate (n-C12:0) [periplasm] + H+ [periplasm] → Dodecanoate (n-C12:0) [cytosol] + H+ [cytosol]

29. Dextrin transport in via proton symport (DEXTRINt2)
   Dextrin [extracellular space] + H+ [extracellular space] → Dextrin [cytosol] + H+ [cytosol]

30. Dipeptide transport via ABC system  ala asp (DIPEPabc1)
   Ala L asp L [extracellular space] + ATP [cytosol] + H2O [cytosol] → ADP [cytosol] + Ala L asp L [cytosol] + H+ [cytosol] + Phosphate [cytosol]
   Genes: NODE_1_length_1184269_cov_106_342662_303 and NODE_23_length_67629_cov_117_802123_20 and NODE_23_length_67629_cov_117_802123_21 and NODE_23_length_67629_cov_117_802123_24

31. Dipeptide transport via ABC system  gly glu (DIPEPabc10)
   ATP [cytosol] + Gly glu L [extracellular space] + H2O [cytosol] → ADP [cytosol] + Gly glu L [cytosol] + H+ [cytosol] + Phosphate [cytosol]
   Genes: NODE_1_length_1184269_cov_106_342662_303 and NODE_23_length_67629_cov_117_802123_20 and NODE_23_length_67629_cov_117_802123_21 and NODE_23_length_67629_cov_117_802123_24

32. Dipeptide transport via ABC system  met ala (DIPEPabc12)
   ATP [cytosol] + H2O [cytosol] + Met L ala L C8H16N2O3S [extracellular space] → ADP [cytosol] + H+ [cytosol] + Met L ala L C8H16N2O3S [cytosol] + Phosphate [cytosol]
   Genes: NODE_1_length_1184269_cov_106_342662_303 and NODE_23_length_67629_cov_117_802123_20 and NODE_23_length_67629_cov_117_802123_21 and NODE_23_length_67629_cov_117_802123_24

33. Dipeptide transport via ABC system  gly asp (DIPEPabc13)
   ATP [cytosol] + Gly asp L [extracellular space] + H2O [cytosol] → ADP [cytosol] + Gly asp L [cytosol] + H+ [cytosol] + Phosphate [cytosol]
   Genes: NODE_1_length_1184269_cov_106_342662_303 and NODE_23_length_67629_cov_117_802123_20 and NODE_23_length_67629_cov_117_802123_21 and NODE_23_length_67629_cov_117_802123_24

34. Dipeptide transport via ABC system  gly pro L (DIPEPabc14)
   ATP [cytosol] + Gly pro L C7H12N2O3 [extracellular space] + H2O [cytosol] → ADP [cytosol] + Gly pro L C7H12N2O3 [cytosol] + H+ [cytosol] + Phosphate [cytosol]
   Genes: NODE_1_length_1184269_cov_106_342662_303 and NODE_23_length_67629_cov_117_802123_20 and NODE_23_length_67629_cov_117_802123_21 and NODE_23_length_67629_cov_117_802123_24

35. Dipeptide transport via ABC system  cgly (DIPEPabc15)
   ATP [cytosol] + Cys Gly [extracellular space] + H2O [cytosol] → ADP [cytosol] + Cys Gly [cytosol] + H+ [cytosol] + Phosphate [cytosol]
   Genes: NODE_1_length_1184269_cov_106_342662_303 and NODE_23_length_67629_cov_117_802123_20 and NODE_23_length_67629_cov_117_802123_21 and NODE_23_length_67629_cov_117_802123_24

36. Dipeptide transport via ABC system  ala glu (DIPEPabc3)
   Ala L glu L [extracellular space] + ATP [cytosol] + H2O [cytosol] → ADP [cytosol] + Ala L glu L [cytosol] + H+ [cytosol] + Phosphate [cytosol]
   Genes: NODE_1_length_1184269_cov_106_342662_303 and NODE_23_length_67629_cov_117_802123_20 and NODE_23_length_67629_cov_117_802123_21 and NODE_23_length_67629_cov_117_802123_24

37. Dipeptide transport via ABC system  gly asn (DIPEPabc8)
   ATP [cytosol] + Gly asn L [extracellular space] + H2O [cytosol] → ADP [cytosol] + Gly asn L [cytosol] + H+ [cytosol] + Phosphate [cytosol]
   Genes: NODE_1_length_1184269_cov_106_342662_303 and NODE_23_length_67629_cov_117_802123_20 and NODE_23_length_67629_cov_117_802123_21 and NODE_23_length_67629_cov_117_802123_24

38. 5-Deoxy-D-ribose transport by diffusion (DRIBtex_1)
   5'-deoxyribose [cytosol] → 5'-deoxyribose [extracellular space]

39. D-serine transport via proton symport (DSERt2)
   H+ [extracellular space] + D-Serine [extracellular space] → H+ [cytosol] + D-Serine [cytosol]
   Genes: NODE_10_length_204915_cov_98_942559_95 or NODE_6_length_283927_cov_100_178531_4

40. 1-deoxy-d-xyluose transport (DXYLUDtex)
   1-deoxy-D-xylulose [extracellular space] ⇌ 1-deoxy-D-xylulose [periplasm]

41. Ethanesulfonate transport via ABC system (ETHSabc)
   ATP [cytosol] + Ethanesulfonate [extracellular space] + H2O [cytosol] → ADP [cytosol] + Ethanesulfonate [cytosol] + H+ [cytosol] + Phosphate [cytosol]
   Genes: NODE_2_length_626052_cov_98_809841_427 and NODE_2_length_626052_cov_98_809841_428 and NODE_2_length_626052_cov_98_809841_429

42. Iron (II) transport via ABC system (FE2abc)
   ATP [cytosol] + Fe2+ [extracellular space] + H2O [cytosol] → ADP [cytosol] + Fe2+ [cytosol] + H+ [cytosol] + Phosphate [cytosol]
   Genes: NODE_3_length_441770_cov_111_483598_397 or NODE_7_length_262051_cov_130_640243_220 or (NODE_7_length_262051_cov_130_640243_220 and NODE_7_length_262051_cov_130_640243_221) or (NODE_8_length_257757_cov_102_561208_180 and NODE_8_length_257757_cov_102_561208_181 and NODE_8_length_257757_cov_102_561208_182)

43. Iron (III) transport via ABC system (FE3abc), EC 3.6.3.30
   ATP [cytosol] + Iron (Fe3+) [extracellular space] + H2O [cytosol] → ADP [cytosol] + Iron (Fe3+) [cytosol] + H+ [cytosol] + Phosphate [cytosol]
   Genes: NODE_11_length_181166_cov_115_831978_126 or NODE_3_length_441770_cov_111_483598_334 or (NODE_2_length_626052_cov_98_809841_123 and NODE_4_length_366559_cov_109_456336_354)

44. Iron  III  dicitrate transport via ABC system (FEDCabc)
   ATP [cytosol] + 2 Citrate [extracellular space] + Iron (Fe3+) [extracellular space] + H2O [cytosol] → ADP [cytosol] + 2 Citrate [cytosol] + Iron (Fe3+) [cytosol] + H+ [cytosol] + Phosphate [cytosol]
   Genes: NODE_7_length_262051_cov_130_640243_121 and NODE_7_length_262051_cov_130_640243_122 and NODE_7_length_262051_cov_130_640243_123

45. Folate transport via proton simport (FOLt)
   Folate [extracellular space] + H+ [extracellular space] → Folate [cytosol] + H+ [cytosol]

46. Formate transport in via proton symport (FORt2)
   Formate [extracellular space] + H+ [extracellular space] → Formate [cytosol] + H+ [cytosol]
   Genes: NODE_8_length_257757_cov_102_561208_14

47. D-fructose transport via PEP:Pyr PTS (FRUpts)
   D-Fructose [extracellular space] + Phosphoenolpyruvate [cytosol] → D-Fructose 1-phosphate [cytosol] + Pyruvate [cytosol]
   Genes: NODE_8_length_257757_cov_102_561208_155 or (NODE_4_length_366559_cov_109_456336_36 and NODE_4_length_366559_cov_109_456336_37) or (NODE_4_length_366559_cov_109_456336_36 and NODE_4_length_366559_cov_109_456336_37 and NODE_8_length_257757_cov_102_561208_155)

48. Galactomannan transport via ABC system (GALMAN4abc)
   ATP [cytosol] + Galactomannan(n=4 repeat units mannose, alpha-1,4 man) [extracellular space] + H2O [cytosol] → ADP [cytosol] + Galactomannan(n=4 repeat units mannose, alpha-1,4 man) [cytosol] + H+ [cytosol] + Phosphate [cytosol]
   Genes: NODE_1_length_1184269_cov_106_342662_304 and NODE_23_length_67629_cov_117_802123_65

49. Galactomannan transport via ABC system (GALMAN6abc)
   ATP [cytosol] + Galactomannan(n=6 repeat units mannose, alpha-1,4 man) [extracellular space] + H2O [cytosol] → ADP [cytosol] + Galactomannan(n=6 repeat units mannose, alpha-1,4 man) [cytosol] + H+ [cytosol] + Phosphate [cytosol]
   Genes: NODE_1_length_1184269_cov_106_342662_304 and NODE_23_length_67629_cov_117_802123_65

50. D-Galacturonate transport (transport mechanism unknown - evidence from biolog data) (GALUR_Et)
   D-Galacturonate [extracellular space] ⇌ D-Galacturonate [cytosol]

51. D-galacturonate transport via proton symport, reversible (GALURt2r)
   D-Galacturonate [extracellular space] + H+ [extracellular space] → D-Galacturonate [cytosol] + H+ [cytosol]
   Genes: NODE_37_length_12340_cov_101_839599_2

52. D-glucosamine transport via PEP:Pyr PTS (GAMpts)
   D-Glucosamine [extracellular space] + Phosphoenolpyruvate [cytosol] → D-Glucosamine 6-phosphate [cytosol] + Pyruvate [cytosol]
   Genes: NODE_4_length_366559_cov_109_456336_36 and NODE_4_length_366559_cov_109_456336_37

53. Glucomannan transport via ABC system (GLCMAN4abc)
   ATP [cytosol] + Glucomannan (n=4 repeat units, glc beta-1,4 man) [extracellular space] + H2O [cytosol] → ADP [cytosol] + Glucomannan (n=4 repeat units, glc beta-1,4 man) [cytosol] + H+ [cytosol] + Phosphate [cytosol]
   Genes: NODE_1_length_1184269_cov_106_342662_304 and NODE_23_length_67629_cov_117_802123_65

54. Glucomannan transport via ABC system (GLCMAN6abc)
   ATP [cytosol] + Glucomannan (n=6 repeat units, glc beta-1,4 man) [extracellular space] + H2O [cytosol] → ADP [cytosol] + Glucomannan (n=6 repeat units, glc beta-1,4 man) [cytosol] + H+ [cytosol] + Phosphate [cytosol]
   Genes: NODE_1_length_1184269_cov_106_342662_304 and NODE_23_length_67629_cov_117_802123_65

55. D gluconate transport via proton symport (GLCNt2ir)
   D Gluconate [extracellular space] + H+ [extracellular space] → D Gluconate [cytosol] + H+ [cytosol]

56. D-glucuronate transport via proton symport, reversible (GLCURt2r)
   D-Glucuronate [extracellular space] + H+ [extracellular space] → D-Glucuronate [cytosol] + H+ [cytosol]
   Genes: NODE_37_length_12340_cov_101_839599_2

57. D-glucose transport via PEP:Pyr PTS (GLCpts)
   D-Glucose [extracellular space] + Phosphoenolpyruvate [cytosol] → D-Glucose 6-phosphate [cytosol] + Pyruvate [cytosol]
   Genes: NODE_4_length_366559_cov_109_456336_36 and NODE_4_length_366559_cov_109_456336_37 and NODE_4_length_366559_cov_109_456336_38

58. L-glutamine transport via ABC system (GLNabc), EC 3.6.3.21
   ATP [cytosol] + L-Glutamine [extracellular space] + H2O [cytosol] → ADP [cytosol] + L-Glutamine [cytosol] + H+ [cytosol] + Phosphate [cytosol]
   Genes: NODE_19_length_92594_cov_102_813926_81 or (NODE_15_length_122326_cov_110_194300_15 and NODE_15_length_122326_cov_110_194300_16 and NODE_15_length_122326_cov_110_194300_17) or (NODE_7_length_262051_cov_130_640243_147 and NODE_7_length_262051_cov_130_640243_148 and NODE_7_length_262051_cov_130_640243_149 and NODE_7_length_262051_cov_130_640243_150)

59. L glutamate transport via proton symport  reversible (GLUt2r)
   L-Glutamate [extracellular space] + H+ [extracellular space] → L-Glutamate [cytosol] + H+ [cytosol]
   Genes: NODE_11_length_181166_cov_115_831978_176 or NODE_1_length_1184269_cov_106_342662_544

60. Na+/glutamate symport (GLUt4)
   L-Glutamate [extracellular space] + Sodium [extracellular space] → L-Glutamate [cytosol] + Sodium [cytosol]
   Genes: NODE_1_length_1184269_cov_106_342662_544 or NODE_4_length_366559_cov_109_456336_234

61. Glycerol 3 phosphate transport in via proton symport (GLY3Pt2)
   Glycerol 3-phosphate [extracellular space] + H+ [extracellular space] → Glycerol 3-phosphate [cytosol] + H+ [cytosol]
   Genes: NODE_7_length_262051_cov_130_640243_169

62. Glycine betaine transport via ABC system (GLYBabc)
   ATP [cytosol] + Glycine betaine [extracellular space] + H2O [cytosol] → ADP [cytosol] + Glycine betaine [cytosol] + H+ [cytosol] + Phosphate [cytosol]
   Genes: (NODE_10_length_204915_cov_98_942559_189 and NODE_8_length_257757_cov_102_561208_131) or (NODE_2_length_626052_cov_98_809841_298 and NODE_2_length_626052_cov_98_809841_299) or (NODE_2_length_626052_cov_98_809841_299 and NODE_2_length_626052_cov_98_809841_300)

63. Glycine betaine transport via proton symport, reversible (GLYBt2r)
   Glycine betaine [extracellular space] + H+ [extracellular space] → Glycine betaine [cytosol] + H+ [cytosol]
   Genes: NODE_12_length_155281_cov_115_950729_19

64. Sn-Glycerol 3-phosphate transport via ABC system (GLYC3Pabc), EC 3.6.3.20
   ATP [cytosol] + Glycerol 3-phosphate [extracellular space] + H2O [cytosol] → ADP [cytosol] + Glycerol 3-phosphate [cytosol] + H+ [cytosol] + Phosphate [cytosol]
   Genes: NODE_18_length_95702_cov_141_488826_75 and NODE_18_length_95702_cov_141_488826_77

65. H2s transport (diffusion) (H2St1)
   Hydrogen sulfide [cytosol] ⇌ Hydrogen sulfide [extracellular space]
   Genes: none (spontaneous)

66. Bicarbonate transport via ABC (HCO3abc)
   ATP [cytosol] + H2O [cytosol] + Bicarbonate [extracellular space] → ADP [cytosol] + H+ [cytosol] + Bicarbonate [cytosol] + Phosphate [cytosol]
   Genes: NODE_14_length_132407_cov_114_487969_107

67. Hexanesulfonate transport via ABC system (HEXSabc)
   ATP [cytosol] + H2O [cytosol] + Hexanesulfonate [extracellular space] → ADP [cytosol] + H+ [cytosol] + Hexanesulfonate [cytosol] + Phosphate [cytosol]
   Genes: NODE_2_length_626052_cov_98_809841_427 and NODE_2_length_626052_cov_98_809841_428 and NODE_2_length_626052_cov_98_809841_429

68. Mercury transport (HGt)
   Mercury charged 2 [extracellular space] ⇌ Mercury charged 2 [cytosol]
   Genes: NODE_8_length_257757_cov_102_561208_169

69. L histidine reversible transport via proton symport (HISt2r)
   H+ [extracellular space] + L-Histidine [extracellular space] → H+ [cytosol] + L-Histidine [cytosol]
   Genes: NODE_7_length_262051_cov_130_640243_151 or NODE_7_length_262051_cov_130_640243_211

70. Ydroxyphenylacetate transport in via proton symporter (HPACt2r)
   4-Hydroxyphenylacetate [extracellular space] + H+ [extracellular space] → 4-Hydroxyphenylacetate [cytosol] + H+ [cytosol]

71. Hydroquinone transport inout via proton symport (HQNt6)
   H+ [extracellular space] + Hydroquinone [extracellular space] ⇌ H+ [cytosol] + Hydroquinone [cytosol]

72. L-isoleucine transport via ABC system (ILEabc)
   ATP [cytosol] + H2O [cytosol] + L-Isoleucine [extracellular space] → ADP [cytosol] + H+ [cytosol] + L-Isoleucine [cytosol] + Phosphate [cytosol]
   Genes: NODE_1_length_1184269_cov_106_342662_978 and NODE_1_length_1184269_cov_106_342662_979 and NODE_1_length_1184269_cov_106_342662_980